Folate Metabolism in an organism or community that the file does not name
Subsystem of iPC815 (SBRG/bigg_models_data), a genome-scale metabolic model of an organism or community that the file does not name. It holds 4 reactions and 6 genes.

- Glycine + NAD+ + 5;6;7;8-Tetrahydrofolate -> Ammonium + 5;10-Methylenetetrahydrofolate + NADH + CO2 in the cytosol. Glycine Cleavage System (EC 1.4.4.2, 1.8.1.4, 2.1.2.10), encoded by (YPO0906) and (YPO0905) and (YPO0907) and (YPO3417).
- NADP+ + 5;10-Methylenetetrahydrofolate <-> NADPH + 5;10-Methenyltetrahydrofolate in the cytosol. methylenetetrahydrofolate dehydrogenase (NADP) (EC 1.5.1.5), encoded by YPO2824.
- 5;10-Methenyltetrahydrofolate + H2O <-> 10-Formyltetrahydrofolate + H+ in the cytosol. methenyltetrahydrofolate cyclohydrolase (EC 1.5.1.15, 3.5.4.9), encoded by YPO2824.
- 2 H+ + 5;10-Methylenetetrahydrofolate + NADH -> NAD+ + 5-Methyltetrahydrofolate in the cytosol. 5;10-methylenetetrahydrofolate reductase (NADH) (EC 1.5.1.20), encoded by YPO0117.

Genes: YPO0906, YPO0905, YPO0907, YPO3417, YPO2824, YPO0117